# Carbon metabolism - Yersinia rohdei
KEGG pathway yro01200
Organism: Yersinia rohdei (Prokaryotes > Bacteria > Enterobacteria > Yersinia)
The steps and any description are KEGG's general ones. This genome's genes are matched to them by orthology.
Class: Pathway map

Carbon metabolism is the most basic aspect of life. This map presents an overall view of central carbon metabolism, where the number of carbons is shown for each compound denoted by a circle, excluding a cofactor (CoA, CoM, THF, or THMPT) that is replaced by an asterisk. The map contains carbon utilization pathways of glycolysis (map00010), pentose phosphate pathway (map00030), and citrate cycle (map00020), and six known carbon fixation pathways (map00710 and map00720) as well as some pathways of methane metabolism (map00680). The six carbon fixation pathways are: (1) reductive pentose phosphate cycle (Calvin cycle) in plants and cyanobacteria that perform oxygenic photosynthesis, (2) reductive citrate cycle in photosynthetic green sulfur bacteria and some chemolithoautotrophs, (3) 3-hydroxypropionate bi-cycle in photosynthetic green nonsulfur bacteria, two variants of 4-hydroxybutyrate pathways in Crenarchaeota called (4) hydroxypropionate-hydroxybutyrate cycle and (5) dicarboxylate-hydroxybutyrate cycle, and (6) reductive acetyl-CoA pathway in methanogenic bacteria.

Pentose phosphate pathway (Pentose phosphate cycle) (module M00004, complete in this genome)
(1) beta-D-Glucose 6-phosphate => D-Glucono-1,5-lactone 6-phosphate. beta-D-Glucose 6-phosphate + NADP+ <=> D-Glucono-1,5-lactone 6-phosphate + NADPH + H+ (R02736, EC 1.1.1.363, 1.1.1.49). Catalysed by glucose-6-phosphate 1-dehydrogenase: zwf (CH64_414). Alternatively: beta-D-Glucose 6-phosphate + NAD+ <=> D-Glucono-1,5-lactone 6-phosphate + NADH + H+ (R10907, EC 1.1.1.363). Catalysed by glucose-6-phosphate 1-dehydrogenase: zwf.
(2) D-Glucono-1,5-lactone 6-phosphate => 6-Phospho-D-gluconate. D-Glucono-1,5-lactone 6-phosphate + H2O <=> 6-Phospho-D-gluconate (R02035, EC 3.1.1.31). Catalysed by 6-phosphogluconolactonase: CH64_3824.
(3) 6-Phospho-D-gluconate => D-Ribulose 5-phosphate. 6-Phospho-D-gluconate + NADP+ <=> D-Ribulose 5-phosphate + CO2 + NADPH + H+ (R01528, EC 1.1.1.44). Catalysed by 6-phosphogluconate dehydrogenase: gnd (CH64_60). Alternatively: 6-Phospho-D-gluconate + NAD+ <=> D-Ribulose 5-phosphate + CO2 + NADH + H+ (R10221, EC 1.1.1.343). Catalysed by 6-phosphogluconate dehydrogenase: gnd.
(4) D-Ribulose 5-phosphate <=> D-Xylulose 5-phosphate (R01529, EC 5.1.3.1). Catalysed by ribulose-phosphate 3-epimerase: rpe (CH64_2387).
(5) From the product of step 3: D-Ribulose 5-phosphate <=> D-Ribose 5-phosphate. D-Ribose 5-phosphate <=> D-Ribulose 5-phosphate (R01056, EC 5.3.1.6). Catalysed by ribose 5-phosphate isomerase A: rpiA (CH64_1795).
(6) D-Ribose 5-phosphate + D-Xylulose 5-phosphate <=> Sedoheptulose 7-phosphate + D-Glyceraldehyde 3-phosphate. Sedoheptulose 7-phosphate + D-Glyceraldehyde 3-phosphate <=> D-Ribose 5-phosphate + D-Xylulose 5-phosphate (R01641, EC 2.2.1.1). Catalysed by transketolase: tkt (CH64_1804), CH64_3436, CH64_3437.
(7) Sedoheptulose 7-phosphate + D-Glyceraldehyde 3-phosphate <=> D-Erythrose 4-phosphate + D-Fructose 6-phosphate (R08575, EC 2.2.1.2). Catalysed by transaldolase: tal (CH64_3226).
(8) D-Erythrose 4-phosphate + D-Xylulose 5-phosphate <=> D-Fructose 6-phosphate + D-Glyceraldehyde 3-phosphate. D-Fructose 6-phosphate + D-Glyceraldehyde 3-phosphate <=> D-Erythrose 4-phosphate + D-Xylulose 5-phosphate (R01067, EC 2.2.1.1). Catalysed by transketolase: tkt, CH64_3436, CH64_3437.
(9) D-Fructose 6-phosphate <=> alpha-D-Glucose 6-phosphate. alpha-D-Glucose 6-phosphate <=> D-Fructose 6-phosphate (R13199, EC 5.3.1.9). Catalysed by glucose-6-phosphate isomerase: pgi (CH64_2289).
(10) alpha-D-Glucose 6-phosphate <=> beta-D-Glucose 6-phosphate (R02739, EC 5.3.1.9). Catalysed by glucose-6-phosphate isomerase: pgi.

Glycolysis (Embden-Meyerhof pathway), glucose => pyruvate (module M00001, complete in this genome)
(1) alpha-D-Glucose => alpha-D-Glucose 6-phosphate. ATP + alpha-D-Glucose <=> ADP + alpha-D-Glucose 6-phosphate (R01786, EC 2.7.1.2). Catalysed by glucokinase: glk (CH64_1324).
(2) alpha-D-Glucose 6-phosphate <=> D-Fructose 6-phosphate. Reaction R13199 (pgi), as in step 9 of module M00004.
(3) D-Fructose 6-phosphate => D-Fructose 1,6-bisphosphate. ATP + D-Fructose 6-phosphate <=> ADP + D-Fructose 1,6-bisphosphate (R00756, EC 2.7.1.11). Catalysed by 6-phosphofructokinase 1: pfkA (CH64_2678).
(4) D-Fructose 1,6-bisphosphate <=> Glycerone phosphate + D-Glyceraldehyde 3-phosphate (R01068, EC 4.1.2.13). Catalysed by fructose-bisphosphate aldolase, class II: fbaA (CH64_1801).
(5) Glycerone phosphate <=> D-Glyceraldehyde 3-phosphate. D-Glyceraldehyde 3-phosphate <=> Glycerone phosphate (R01015, EC 5.3.1.1). Catalysed by triosephosphate isomerase (TIM): tpiA (CH64_2681).
(6) D-Glyceraldehyde 3-phosphate <=> 3-Phospho-D-glyceroyl phosphate. D-Glyceraldehyde 3-phosphate + Orthophosphate + NAD+ <=> 3-Phospho-D-glyceroyl phosphate + NADH + H+ (R01061, EC 1.2.1.12). Catalysed by glyceraldehyde 3-phosphate dehydrogenase (phosphorylating): gap (CH64_450).
(7) 3-Phospho-D-glyceroyl phosphate <=> 3-Phospho-D-glycerate. ATP + 3-Phospho-D-glycerate <=> ADP + 3-Phospho-D-glyceroyl phosphate (R01512, EC 2.7.2.3). Catalysed by phosphoglycerate kinase: CH64_1802.
(8) 3-Phospho-D-glycerate <=> 2-Phospho-D-glycerate. 2-Phospho-D-glycerate <=> 3-Phospho-D-glycerate (R01518, EC 5.4.2.11, 5.4.2.12). Catalysed by 2,3-bisphosphoglycerate-dependent phosphoglycerate mutase: gpmA (CH64_3810); 2,3-bisphosphoglycerate-independent phosphoglycerate mutase: gpmI (CH64_2664); 2,3-bisphosphoglycerate-dependent phosphoglycerate mutase: CH64_3219.
(9) 2-Phospho-D-glycerate <=> Phosphoenolpyruvate. 2-Phospho-D-glycerate <=> Phosphoenolpyruvate + H2O (R00658, EC 4.2.1.11). Catalysed by enolase 1/2/3: eno (CH64_3364).
(10) Phosphoenolpyruvate => Pyruvate. ATP + Pyruvate <=> ADP + Phosphoenolpyruvate (R00200, EC 2.7.1.40). Catalysed by pyruvate kinase: pyk (CH64_412), pyk (CH64_710).

Citrate cycle (TCA cycle, Krebs cycle) (module M00009, complete in this genome)
(1) Acetyl-CoA + Oxaloacetate <=> Citrate. Citrate + CoA <=> Acetyl-CoA + H2O + Oxaloacetate (R00351, EC 2.3.3.1). Catalysed by citrate synthase: gltA (CH64_3781).
(2) Citrate => Isocitrate. Citrate <=> cis-Aconitate + H2O (R01325, EC 4.2.1.3). Catalysed by aconitate hydratase: acnA (CH64_515); aconitate hydratase 2 / 2-methylisocitrate dehydratase: acnB (CH64_3320). Then: Isocitrate <=> cis-Aconitate + H2O (R01900, EC 4.2.1.3). Catalysed by aconitate hydratase: acnA; aconitate hydratase 2 / 2-methylisocitrate dehydratase: acnB. Alternatively: Citrate <=> Isocitrate (R01324, EC 4.2.1.3). Catalysed by aconitate hydratase: acnA; aconitate hydratase 2 / 2-methylisocitrate dehydratase: acnB.
(3) Isocitrate => 2-Oxoglutarate. Isocitrate + NADP+ <=> Oxalosuccinate + NADPH + H+ (R01899, EC 1.1.1.42). Catalysed by isocitrate dehydrogenase: icd (CH64_898). Then: Oxalosuccinate <=> 2-Oxoglutarate + CO2 (R00268, EC 1.1.1.42). Catalysed by isocitrate dehydrogenase: icd. Alternatively: Isocitrate + NADP+ <=> 2-Oxoglutarate + CO2 + NADPH + H+ (R00267, EC 1.1.1.42). Catalysed by isocitrate dehydrogenase: icd.
(4) 2-Oxoglutarate + Enzyme N6-(lipoyl)lysine => [Dihydrolipoyllysine-residue succinyltransferase] S-succinyldihydrolipoyllysine. 2-Oxoglutarate + Thiamin diphosphate <=> 3-Carboxy-1-hydroxypropyl-ThPP + CO2 (R00621, EC 1.2.4.2). Catalysed by 2-oxoglutarate dehydrogenase E1 component: sucA (CH64_3786). Then: 3-Carboxy-1-hydroxypropyl-ThPP + Enzyme N6-(lipoyl)lysine <=> [Dihydrolipoyllysine-residue succinyltransferase] S-succinyldihydrolipoyllysine + Thiamin diphosphate (R03316, EC 1.2.4.2). Catalysed by 2-oxoglutarate dehydrogenase E1 component: sucA. Alternatively: 2-Oxoglutarate + Enzyme N6-(lipoyl)lysine <=> [Dihydrolipoyllysine-residue succinyltransferase] S-succinyldihydrolipoyllysine + CO2 (R01700, EC 1.2.4.2). Catalysed by 2-oxoglutarate dehydrogenase E1 component: sucA.
(5) [Dihydrolipoyllysine-residue succinyltransferase] S-succinyldihydrolipoyllysine => Succinyl-CoA + Enzyme N6-(dihydrolipoyl)lysine. Succinyl-CoA + Enzyme N6-(dihydrolipoyl)lysine <=> CoA + [Dihydrolipoyllysine-residue succinyltransferase] S-succinyldihydrolipoyllysine (R02570, EC 2.3.1.61). Catalysed by 2-oxoglutarate dehydrogenase E2 component (dihydrolipoamide succinyltransferase): sucB (CH64_3787).
(6) Enzyme N6-(dihydrolipoyl)lysine => Enzyme N6-(lipoyl)lysine. Enzyme N6-(dihydrolipoyl)lysine + NAD+ <=> Enzyme N6-(lipoyl)lysine + NADH + H+ (R07618, EC 1.8.1.4). Catalysed by dihydrolipoyl dehydrogenase: CH64_2716, lpdA (CH64_3316).
(7) Succinyl-CoA <=> Succinate. ATP + Succinate + CoA <=> ADP + Orthophosphate + Succinyl-CoA (R00405, EC 6.2.1.5). Catalysed by succinyl-CoA synthetase alpha subunit: sucD (CH64_3789); succinyl-CoA synthetase beta subunit: sucC (CH64_3788).
(8) Succinate <=> Fumarate. Quinone + Succinate <=> Hydroquinone + Fumarate (R02164, EC 1.3.5.1). Catalysed by succinate dehydrogenase flavoprotein subunit: sdhA (CH64_3784); succinate dehydrogenase iron-sulfur subunit: sdhB (CH64_3785); succinate dehydrogenase cytochrome b subunit: sdhC (CH64_3782); succinate dehydrogenase membrane anchor subunit: sdhD (CH64_3783); succinate dehydrogenase flavoprotein subunit: frdA (CH64_2991); succinate dehydrogenase iron-sulfur subunit: frdB (CH64_2990); succinate dehydrogenase subunit C: frdC (CH64_2989); succinate dehydrogenase subunit D: frdD (CH64_2988).
(9) Fumarate <=> (S)-Malate. (S)-Malate <=> Fumarate + H2O (R01082, EC 4.2.1.2). Catalysed by fumarate hydratase, class I: CH64_1333, CH64_3426; fumarate hydratase, class II: fumC (CH64_2958), fumC (CH64_561).
(10) (S)-Malate <=> Oxaloacetate. (S)-Malate + NAD+ <=> Oxaloacetate + NADH + H+ (R00342, EC 1.1.1.37). Catalysed by malate dehydrogenase: mdh (CH64_3042).

Glyoxylate cycle (module M00012, complete in this genome)
(1) Acetyl-CoA + Oxaloacetate <=> Citrate. Reaction R00351 (gltA), as in step 1 of module M00009.
(2) Citrate => cis-Aconitate. Reaction R01325 (acnA, acnB), as in step 2 of module M00009.
(3) cis-Aconitate => Isocitrate. Reaction R01900 (acnA, acnB), as in step 2 of module M00009.
(4) Isocitrate => Glyoxylate. Isocitrate <=> Succinate + Glyoxylate (R00479, EC 4.1.3.1). Catalysed by isocitrate/methylisocitrate lyase: aceA (CH64_2294).
(5) Acetyl-CoA + Glyoxylate <=> (S)-Malate. (S)-Malate + CoA <=> Acetyl-CoA + H2O + Glyoxylate (R00472, EC 2.3.3.9). Catalysed by malate synthase: aceB (CH64_2295).
(6) (S)-Malate <=> Oxaloacetate. Reaction R00342 (mdh), as in step 10 of module M00009.

Entner-Doudoroff pathway, glucose-6P => glyceraldehyde-3P + pyruvate (module M00008, complete in this genome)
(1) beta-D-Glucose 6-phosphate => D-Glucono-1,5-lactone 6-phosphate. Reaction R02736 (zwf), as in step 1 of module M00004.
(2) D-Glucono-1,5-lactone 6-phosphate => 6-Phospho-D-gluconate. Reaction R02035 (CH64_3824), as in step 2 of module M00004.
(3) 6-Phospho-D-gluconate => 2-Dehydro-3-deoxy-6-phospho-D-gluconate. 6-Phospho-D-gluconate <=> 2-Dehydro-3-deoxy-6-phospho-D-gluconate + H2O (R02036, EC 4.2.1.12). Catalysed by phosphogluconate dehydratase: edd (CH64_1181).
(4) 2-Dehydro-3-deoxy-6-phospho-D-gluconate <=> D-Glyceraldehyde 3-phosphate + Pyruvate (R05605, EC 4.1.2.14). Catalysed by 2-dehydro-3-deoxyphosphogluconate aldolase / (4S)-4-hydroxy-2-oxoglutarate aldolase: eda (CH64_415).

Glycine cleavage system (module M00621, complete in this genome)
(1) Glycine + Lipoylprotein <=> [Protein]-S8-aminomethyldihydrolipoyllysine + CO2 (R03425, EC 1.4.4.2). Catalysed by glycine cleavage system P protein (glycine dehydrogenase): gcvP (CH64_1785).
(2) [Protein]-S8-aminomethyldihydrolipoyllysine + Tetrahydrofolate <=> Dihydrolipoylprotein + 5,10-Methylenetetrahydrofolate + Ammonia (R04125, EC 2.1.2.10). Catalysed by glycine cleavage system T protein (aminomethyltransferase): gcvT (CH64_1787).
(3) Dihydrolipoylprotein => Lipoylprotein. Dihydrolipoylprotein + NAD+ <=> Lipoylprotein + NADH + H+ (R03815, EC 1.8.1.4). Catalysed by dihydrolipoyl dehydrogenase: CH64_2716, lpdA.
(4) From the substrate of step 2: Glycine + Tetrahydrofolate => Ammonia + 5,10-Methylenetetrahydrofolate. Glycine + Tetrahydrofolate + NAD+ <=> 5,10-Methylenetetrahydrofolate + Ammonia + CO2 + NADH + H+ (R01221, EC 1.4.1.27). Catalysed by glycine cleavage system P protein (glycine dehydrogenase): gcvP; dihydrolipoyl dehydrogenase: CH64_2716, lpdA; glycine cleavage system T protein (aminomethyltransferase): gcvT; glycine cleavage system H protein: gcvH (CH64_1786).

Serine biosynthesis, glycerate-3P => serine (module M00020, complete in this genome)
(1) 3-Phospho-D-glycerate => 3-Phosphonooxypyruvate. 3-Phospho-D-glycerate + NAD+ <=> 3-Phosphonooxypyruvate + NADH + H+ (R01513, EC 1.1.1.95). Catalysed by D-3-phosphoglycerate dehydrogenase / 2-oxoglutarate reductase: serA (CH64_1794).
(2) 3-Phosphonooxypyruvate => O-Phospho-L-serine. O-Phospho-L-serine + 2-Oxoglutarate <=> 3-Phosphonooxypyruvate + L-Glutamate (R04173, EC 2.6.1.52). Catalysed by phosphoserine aminotransferase: serC (CH64_1034).
(3) O-Phospho-L-serine => L-Serine. O-Phospho-L-serine + H2O <=> L-Serine + Orthophosphate (R00582, EC 3.1.3.3). Catalysed by phosphoserine phosphatase: serB (CH64_3203).

Pyruvate oxidation, pyruvate => acetyl-CoA (module M00307, complete in this genome)
(1) Pyruvate + Thiamin diphosphate => 2-(alpha-Hydroxyethyl)thiamine diphosphate. Pyruvate + Thiamin diphosphate <=> 2-(alpha-Hydroxyethyl)thiamine diphosphate + CO2 (R00014, EC 1.2.4.1). Catalysed by pyruvate dehydrogenase E1 component: aceE (CH64_3314).
(2) 2-(alpha-Hydroxyethyl)thiamine diphosphate + Enzyme N6-(lipoyl)lysine <=> [Dihydrolipoyllysine-residue acetyltransferase] S-acetyldihydrolipoyllysine + Thiamin diphosphate (R03270, EC 1.2.4.1). Catalysed by pyruvate dehydrogenase E1 component: aceE.
(3) [Dihydrolipoyllysine-residue acetyltransferase] S-acetyldihydrolipoyllysine => Acetyl-CoA + Enzyme N6-(dihydrolipoyl)lysine. Acetyl-CoA + Enzyme N6-(dihydrolipoyl)lysine <=> CoA + [Dihydrolipoyllysine-residue acetyltransferase] S-acetyldihydrolipoyllysine (R02569, EC 2.3.1.12). Catalysed by pyruvate dehydrogenase E2 component (dihydrolipoyllysine-residue acetyltransferase): aceF (CH64_3315).
  Alternative to steps 1-3: Pyruvate => Acetyl-CoA. Pyruvate + CoA + NAD+ <=> Acetyl-CoA + CO2 + NADH + H+ (R00209, EC 1.2.1.104). Catalysed by pyruvate dehydrogenase E1 component: aceE; dihydrolipoyl dehydrogenase: CH64_2716, lpdA; pyruvate dehydrogenase E2 component (dihydrolipoyllysine-residue acetyltransferase): aceF. Alternatively: 2 Reduced ferredoxin + Acetyl-CoA + CO2 + 2 H+ <=> 2 Oxidized ferredoxin + Pyruvate + CoA (R01196, EC 1.2.7.1). Catalysed by pyruvate-ferredoxin/flavodoxin oxidoreductase: nifJ (CH64_646). Alternatively: Pyruvate + CoA + Oxidized flavodoxin <=> Acetyl-CoA + CO2 + Reduced flavodoxin (R10866, EC 1.2.8.1). Catalysed by pyruvate-ferredoxin/flavodoxin oxidoreductase: nifJ.
(4) Enzyme N6-(dihydrolipoyl)lysine => Enzyme N6-(lipoyl)lysine. Reaction R07618 (CH64_2716, lpdA), as in step 6 of module M00009.

Cysteine biosynthesis, serine => cysteine (module M00021, complete in this genome)
(1) L-Serine => O-Acetyl-L-serine. L-Serine + Acetyl-CoA <=> O-Acetyl-L-serine + CoA (R00586, EC 2.3.1.30). Catalysed by serine O-acetyltransferase: cysE (CH64_2669).
(2) O-Acetyl-L-serine + Hydrogen sulfide => L-Cysteine. O-Acetyl-L-serine + Hydrogen sulfide <=> L-Cysteine + Acetate (R00897, EC 2.5.1.47). Catalysed by cysteine synthase: cysK (CH64_1358), CH64_3588.

Phosphate acetyltransferase-acetate kinase pathway, acetyl-CoA => acetate (module M00579, complete in this genome)
(1) Acetyl-CoA <=> Acetyl phosphate. Acetyl-CoA + Orthophosphate <=> CoA + Acetyl phosphate (R00230, EC 2.3.1.8). Catalysed by phosphate acetyltransferase: pta (CH64_1213).
(2) Acetyl phosphate <=> Acetate. ATP + Acetate <=> ADP + Acetyl phosphate (R00315, EC 2.7.2.1). Catalysed by acetate kinase: ackA (CH64_1212).

Reductive pentose phosphate cycle (Calvin cycle) (module M00165, partly present)
(1) CO2 + D-Ribulose 1,5-bisphosphate => 3-Phospho-D-glycerate. Reaction R00024. No gene is listed for this step.
(2) 3-Phospho-D-glycerate <=> 3-Phospho-D-glyceroyl phosphate. Reaction R01512 (CH64_1802), as in step 7 of module M00001.
(3) 3-Phospho-D-glyceroyl phosphate <=> D-Glyceraldehyde 3-phosphate. Reaction R01061 (gap), as in step 6 of module M00001.
(4) D-Glyceraldehyde 3-phosphate <=> Glycerone phosphate. Reaction R01015 (tpiA), as in step 5 of module M00001.
(5) D-Glyceraldehyde 3-phosphate + Glycerone phosphate <=> D-Fructose 1,6-bisphosphate. Reaction R01068 (fbaA), as in step 4 of module M00001.
(6) D-Fructose 1,6-bisphosphate => D-Fructose 6-phosphate. D-Fructose 1,6-bisphosphate + H2O <=> D-Fructose 6-phosphate + Orthophosphate (R00762, EC 3.1.3.11). Catalysed by fructose-1,6-bisphosphatase II: glpX (CH64_2686); fructose-1,6-bisphosphatase I: CH64_3037.
(7) D-Fructose 6-phosphate + D-Glyceraldehyde 3-phosphate <=> D-Erythrose 4-phosphate + D-Xylulose 5-phosphate. Reaction R01067 (tkt, CH64_3436, CH64_3437), as in step 8 of module M00004.
(8) D-Erythrose 4-phosphate + Glycerone phosphate => Sedoheptulose 1,7-bisphosphate. Sedoheptulose 1,7-bisphosphate <=> Glycerone phosphate + D-Erythrose 4-phosphate (R01829, EC 4.1.2.13). Catalysed by fructose-bisphosphate aldolase, class II: fbaA.
(9) From the product of step 7: D-Erythrose 4-phosphate + D-Fructose 6-phosphate <=> Sedoheptulose 7-phosphate + D-Glyceraldehyde 3-phosphate. Reaction R08575 (tal), as in step 7 of module M00004.
(10) From the product of step 8: Sedoheptulose 1,7-bisphosphate => Sedoheptulose 7-phosphate. Reaction R01845. No gene is listed for this step.
(11) Sedoheptulose 7-phosphate + D-Glyceraldehyde 3-phosphate <=> D-Ribose 5-phosphate + D-Xylulose 5-phosphate. Reaction R01641 (tkt, CH64_3436, CH64_3437), as in step 6 of module M00004.
(12) D-Ribose 5-phosphate <=> D-Ribulose 5-phosphate. Reaction R01056 (rpiA), as in step 5 of module M00004.
(13) From the product of step 11: D-Xylulose 5-phosphate <=> D-Ribulose 5-phosphate. Reaction R01529 (rpe), as in step 4 of module M00004.
(14) D-Ribulose 5-phosphate => D-Ribulose 1,5-bisphosphate. ATP + D-Ribulose 5-phosphate <=> ADP + D-Ribulose 1,5-bisphosphate (R01523, EC 2.7.1.19). Catalysed by phosphoribulokinase: CH64_2369.

Reductive citrate cycle (Arnon-Buchanan cycle) (module M00173, partly present)
(1) Acetyl-CoA <=> Pyruvate. Reaction R01196 (nifJ), as in the alternative to steps 1-3 of module M00307. Alternatively: Reaction R10866 (nifJ), as in the alternative to steps 1-3 of module M00307.
(2) Pyruvate => Phosphoenolpyruvate. ATP + Pyruvate + H2O <=> AMP + Phosphoenolpyruvate + Orthophosphate (R00199, EC 2.7.9.2). Catalysed by pyruvate, water dikinase: ppsA (CH64_723).
(3) Phosphoenolpyruvate => Oxaloacetate. Orthophosphate + Oxaloacetate <=> H2O + Phosphoenolpyruvate + CO2 (R00345, EC 4.1.1.31). Catalysed by phosphoenolpyruvate carboxylase: CH64_2704.
(4) Oxaloacetate <=> (S)-Malate. Reaction R00342 (mdh), as in step 10 of module M00009.
(5) (S)-Malate <=> Fumarate. Reaction R01082 (CH64_1333, CH64_3426, fumC), as in step 9 of module M00009.
(6) Fumarate <=> Succinate. Reaction R02164 (sdhA, sdhB, sdhC, sdhD, frdA, frdB, frdC, frdD), as in step 8 of module M00009.
(7) Succinate <=> Succinyl-CoA. Reaction R00405 (sucD, sucC), as in step 7 of module M00009.
(8) Succinyl-CoA <=> 2-Oxoglutarate. Reaction R01197. No gene is listed for this step.
(9) 2-Oxoglutarate <=> Isocitrate. Reaction R00267 (icd), as in step 3 of module M00009.
(10) Isocitrate => cis-Aconitate. Reaction R01900 (acnA, acnB), as in step 2 of module M00009.
(11) cis-Aconitate => Citrate. Reaction R01325 (acnA, acnB), as in step 2 of module M00009.
(12) Citrate => (3S)-Citryl-CoA. Reaction R01322. No gene is listed for this step.
(13) (3S)-Citryl-CoA => Oxaloacetate + Acetyl-CoA. Reaction R00354. No gene is listed for this step.

Further reactions
  Acetyl-CoA => Malonyl-CoA. ATP + Acetyl-CoA + HCO3- <=> ADP + Orthophosphate + Malonyl-CoA (R00742, EC 6.4.1.2). Catalysed by acetyl-CoA carboxylase, biotin carboxylase subunit: accC (CH64_2241); acetyl-CoA carboxylase carboxyl transferase subunit alpha: accA (CH64_1657); acetyl-CoA carboxylase carboxyl transferase subunit beta: accD (CH64_1231); acetyl-CoA carboxylase biotin carboxyl carrier protein: accB (CH64_2240).
  3-Hydroxypropionyl-CoA => Propenoyl-CoA. 3-Hydroxypropionyl-CoA <=> Propenoyl-CoA + H2O (R03045, EC 4.2.1.17). Catalysed by 3-hydroxyacyl-CoA dehydrogenase / enoyl-CoA hydratase / 3-hydroxybutyryl-CoA epimerase: fadJ (CH64_1265); 3-hydroxyacyl-CoA dehydrogenase / enoyl-CoA hydratase / 3-hydroxybutyryl-CoA epimerase / enoyl-CoA isomerase: fadB (CH64_2859).
  (R)-Methylmalonyl-CoA <=> Succinyl-CoA (R00833, EC 5.4.99.2). Catalysed by methylmalonyl-CoA mutase: CH64_765.
  Crotonoyl-CoA <=> (S)-3-Hydroxybutanoyl-CoA. (S)-3-Hydroxybutanoyl-CoA <=> Crotonoyl-CoA + H2O (R03026, EC 4.2.1.17). Catalysed by 3-hydroxyacyl-CoA dehydrogenase / enoyl-CoA hydratase / 3-hydroxybutyryl-CoA epimerase: fadJ; 3-hydroxyacyl-CoA dehydrogenase / enoyl-CoA hydratase / 3-hydroxybutyryl-CoA epimerase / enoyl-CoA isomerase: fadB.
  (S)-3-Hydroxybutanoyl-CoA <=> Acetoacetyl-CoA. (S)-3-Hydroxybutanoyl-CoA + NAD+ <=> Acetoacetyl-CoA + NADH + H+ (R01975, EC 1.1.1.35). Catalysed by 3-hydroxyacyl-CoA dehydrogenase / enoyl-CoA hydratase / 3-hydroxybutyryl-CoA epimerase: fadJ; 3-hydroxyacyl-CoA dehydrogenase / enoyl-CoA hydratase / 3-hydroxybutyryl-CoA epimerase / enoyl-CoA isomerase: fadB.
  Hydrogen peroxide => Oxygen. 2 Hydrogen peroxide <=> Oxygen + 2 H2O (R00009, EC 1.11.1.6). Catalysed by catalase: katA (CH64_1172), CH64_2106.
  Glycine => L-Serine. 5,10-Methylenetetrahydrofolate + Glycine + H2O <=> Tetrahydrofolate + L-Serine (R00945, EC 2.1.2.1). Catalysed by glycine hydroxymethyltransferase: CH64_1490.
  (S)-Malate <=> Pyruvate. (S)-Malate + NAD+ <=> Pyruvate + CO2 + NADH + H+ (R00214, EC 1.1.1.38). Catalysed by malate dehydrogenase (oxaloacetate-decarboxylating): CH64_2959, CH64_32.
  Acetate => Acetyl-CoA. ATP + Acetate + CoA <=> AMP + Diphosphate + Acetyl-CoA (R00235, EC 6.2.1.1). Catalysed by acetyl-CoA synthetase: acs (CH64_2908).
  CO2 => Formate. CO2 + Hydrogen <=> Formate (R12754, EC 1.17.98.5). Catalysed by formate dehydrogenase (hydrogenase) / hydrogen-dependent carbon dioxide reductase: CH64_16.
  Formate + Tetrahydrofolate => 10-Formyltetrahydrofolate. Tetrahydrofolate + Formate + ATP <=> ADP + Orthophosphate + 10-Formyltetrahydrofolate (R00943, EC 6.3.4.3). Catalysed by formate--tetrahydrofolate ligase: CH64_542.
  10-Formyltetrahydrofolate => 5,10-Methenyltetrahydrofolate. 5,10-Methenyltetrahydrofolate + H2O <=> 10-Formyltetrahydrofolate + H+ (R01655, EC 3.5.4.9). Catalysed by methylenetetrahydrofolate dehydrogenase (NADP+) / methenyltetrahydrofolate cyclohydrolase: folD (CH64_3649).
  5,10-Methenyltetrahydrofolate => 5,10-Methylenetetrahydrofolate. 5,10-Methylenetetrahydrofolate + NADP+ <=> 5,10-Methenyltetrahydrofolate + NADPH (R01220, EC 1.5.1.5). Catalysed by methylenetetrahydrofolate dehydrogenase (NADP+) / methenyltetrahydrofolate cyclohydrolase: folD.
  5,10-Methylenetetrahydrofolate => 5-Methyltetrahydrofolate. 5-Methyltetrahydrofolate + NAD+ <=> 5,10-Methylenetetrahydrofolate + NADH + H+ (R07168, EC 1.5.1.54). Catalysed by methylenetetrahydrofolate reductase (NADH): metF (CH64_2702).
  3-Oxopropanoate => Acetyl-CoA. 3-Oxopropanoate + CoA + NAD+ <=> Acetyl-CoA + CO2 + NADH + H+ (R00705, EC 1.2.1.18, 1.2.1.27). Catalysed by malonate-semialdehyde dehydrogenase (acetylating) / methylmalonate-semialdehyde dehydrogenase: mmsA (CH64_2444).
  3-Oxopropanoate => Acetyl-CoA. 3-Oxopropanoate + CoA + NADP+ <=> Acetyl-CoA + CO2 + NADPH + H+ (R00706, EC 1.2.1.18). Catalysed by malonate-semialdehyde dehydrogenase (acetylating) / methylmalonate-semialdehyde dehydrogenase: mmsA.
  2-Dehydro-3-deoxy-D-gluconate => 2-Dehydro-3-deoxy-6-phospho-D-gluconate. ATP + 2-Dehydro-3-deoxy-D-gluconate <=> ADP + 2-Dehydro-3-deoxy-6-phospho-D-gluconate (R01541, EC 2.7.1.45). Catalysed by 2-dehydro-3-deoxygluconokinase: CH64_2469.
  Oxaloacetate => Phosphoenolpyruvate. ATP + Oxaloacetate <=> ADP + Phosphoenolpyruvate + CO2 (R00341, EC 4.1.1.49). Catalysed by phosphoenolpyruvate carboxykinase (ATP): pckA (CH64_2404).
  (S)-Malate <=> Pyruvate + CO2. (S)-Malate + NADP+ <=> Pyruvate + CO2 + NADPH + H+ (R00216, EC 1.1.1.40). Catalysed by malate dehydrogenase (oxaloacetate-decarboxylating)(NADP+): CH64_1383.
  D-Ribose 5-phosphate <=> 5-Phospho-alpha-D-ribose 1-diphosphate. ATP + D-Ribose 5-phosphate <=> AMP + 5-Phospho-alpha-D-ribose 1-diphosphate (R01049, EC 2.7.6.1). Catalysed by ribose-phosphate pyrophosphokinase: prs (CH64_368).
  L-Glutamate => L-threo-3-Methylaspartate. L-threo-3-Methylaspartate <=> L-Glutamate (R00262, EC 5.4.99.1). Catalysed by methylaspartate mutase sigma subunit: mamA (CH64_1337); methylaspartate mutase epsilon subunit: CH64_1339.
  L-threo-3-Methylaspartate => Mesaconate. L-threo-3-Methylaspartate <=> Mesaconate + Ammonia (R03696, EC 4.3.1.2). Catalysed by methylaspartate ammonia-lyase: CH64_1340.
  (Z)-But-2-ene-1,2,3-tricarboxylate <=> (2S,3R)-3-Hydroxybutane-1,2,3-tricarboxylate. (2S,3R)-3-Hydroxybutane-1,2,3-tricarboxylate <=> (Z)-But-2-ene-1,2,3-tricarboxylate + H2O (R04425, EC 4.2.1.99). Catalysed by aconitate hydratase 2 / 2-methylisocitrate dehydratase: acnB; aconitate hydratase A / 2-methylisocitrate dehydratase: acnA.
  Crotonoyl-CoA => Butanoyl-CoA. Butanoyl-CoA + NAD+ <=> Crotonoyl-CoA + NADH + H+ (R01171, EC 1.3.1.44). Catalysed by enoyl-[acyl-carrier protein] reductase / trans-2-enoyl-CoA reductase (NAD+): CH64_2556.
  2-Oxoglutarate => Succinyl-CoA. 2-Oxoglutarate + CoA + NAD+ <=> Succinyl-CoA + CO2 + NADH + H+ (R08549, EC 1.2.1.105). Catalysed by 2-oxoglutarate dehydrogenase E1 component: sucA; dihydrolipoyl dehydrogenase: CH64_2716, lpdA; 2-oxoglutarate dehydrogenase E2 component (dihydrolipoamide succinyltransferase): sucB.
  alpha-D-Glucose 6-phosphate <=> beta-D-Fructose 6-phosphate (R02740, EC 5.3.1.9). Catalysed by glucose-6-phosphate isomerase: pgi.
  L-Serine => Ammonia + Pyruvate. L-Serine <=> Pyruvate + Ammonia (R00220, EC 4.3.1.17, 4.3.1.19). Catalysed by L-serine dehydratase: CH64_1102, CH64_846; threonine dehydratase: CH64_2544, ilvA (CH64_2743).
  Formate => CO2. Formate + NAD+ <=> H+ + CO2 + NADH (R00519, EC 1.17.1.9). Catalysed by formate dehydrogenase major subunit: fdnG (CH64_2514), CH64_2515; formate dehydrogenase iron-sulfur subunit: fdxH (CH64_2513); formate dehydrogenase subunit gamma: CH64_2512.
  D-Gluconic acid => 6-Phospho-D-gluconate. ATP + D-Gluconic acid <=> ADP + 6-Phospho-D-gluconate (R01737, EC 2.7.1.12). Catalysed by gluconokinase: CH64_1187, CH64_2433.
  Formaldehyde => Formate. S-Formylglutathione + H2O <=> Formate + Glutathione (R00527, EC 3.1.2.12). Catalysed by S-formylglutathione hydrolase: fghA (CH64_3).
  Formaldehyde => Formate. S-(Hydroxymethyl)glutathione + NAD+ <=> S-Formylglutathione + NADH + H+ (R06983, EC 1.1.1.284). Catalysed by S-(hydroxymethyl)glutathione dehydrogenase / alcohol dehydrogenase: CH64_4.

Modules complete in this genome
  Serine biosynthesis, glycerate-3P => serine (M00020)
  Cysteine biosynthesis, serine => cysteine (M00021)
  Citrate cycle, first carbon oxidation, oxaloacetate => 2-oxoglutarate (M00010)
  Citrate cycle, second carbon oxidation, 2-oxoglutarate => oxaloacetate (M00011)
  Glyoxylate cycle (M00012)
  Glycolysis, core module involving three-carbon compounds (M00002)
  Pentose phosphate pathway (Pentose phosphate cycle) (M00004)
  PRPP biosynthesis, ribose-5P => PRPP (M00005)
  Pentose phosphate pathway, oxidative phase, glucose-6P => ribulose-5P (M00006)
  Glycolysis (Embden-Meyerhof pathway), glucose => pyruvate (M00001)
  Pentose phosphate pathway, non-oxidative phase, fructose-6P => ribose-5P (M00007)
  Entner-Doudoroff pathway, glucose-6P => glyceraldehyde-3P + pyruvate (M00008)
  Citrate cycle (TCA cycle, Krebs cycle) (M00009)
  Glycine cleavage system (M00621)
  Phosphate acetyltransferase-acetate kinase pathway, acetyl-CoA => acetate (M00579)
  CAM (Crassulacean acid metabolism), dark (M00168)
  Pyruvate oxidation, pyruvate => acetyl-CoA (M00307)
